One subsystem of SRR9220659.asm1 (Gibbons-Lab/2021_microbiome_course_data), a genome-scale metabolic model of an organism or community that the file does not name: 105 reactions and 116 genes.
The model file names no subsystems; reactions are grouped by the subsystem or pathway that their identifiers have in BiGG, VMH, KEGG or MetaCyc, so a group may be only a fragment of its pathway.

1. Arsenate reductase, EC 1.20.4.1
   Arsenate + 2 Reduced glutathione + 2 H+ → Arsenite + Oxidized glutathione + H2O  (cytosol)
   Genes: k141_138_13 or (k141_151_22 and k141_43_26)

2. Calcium (Ca+2) transport out via proton antiport (periplasm)
   Calcium [cytosol] + H+ [periplasm] → Calcium [periplasm] + H+ [cytosol]
   Genes: k141_35_19

3. Calcium / sodium antiporter (1:1)
   Calcium [cytosol] + Sodium [periplasm] ⇌ Calcium [periplasm] + Sodium [cytosol]
   Genes: k141_111_179

4. Coprogen(Fe(III)) reductase
   2 Coprogen + Reduced FMN → 2 Coprogen unloaded (no Fe(III)) + 2 Fe2+ + FMN C17H19N4O9P + 2 H+  (cytosol)

5. Coprogen unloaded secretion
   Coprogen unloaded (no Fe(III)) [cytosol] + H+ [periplasm] → Coprogen unloaded (no Fe(III)) [periplasm] + H+ [cytosol]

6. Coprogen unloaded secretion (extracellular)
   Coprogen unloaded (no Fe(III)) [periplasm] + H+ [periplasm] → Coprogen unloaded (no Fe(III)) [extracellular space] + H+ [cytosol]

7. Iron (Fe+2) transport out via proton antiport (periplasm)
   Fe2+ [cytosol] + H+ [periplasm] → Fe2+ [periplasm] + H+ [cytosol]
   Genes: k141_89_81

8. Iron (II) transport via ABC system (periplasm)
   ATP [cytosol] + Fe2+ [periplasm] + H2O [cytosol] → ADP [cytosol] + Fe2+ [cytosol] + H+ [cytosol] + Phosphate [cytosol]
   Genes: k141_43_148 or (k141_35_87 and k141_35_88 and k141_35_89 and k141_35_90)

9. Iron (II) transport in via proton symport (periplasm)
   Fe2+ [periplasm] + H+ [periplasm] → Fe2+ [cytosol] + H+ [cytosol]
   Genes: k141_155_6

10. Iron (+2) transport in via permease (no H+)
   Fe2+ [periplasm] → Fe2+ [cytosol]
   Genes: k141_111_35

11. Ferroxidase, EC 1.16.3.1
   4 Fe2+ + 4 H+ + O2 → 4 Iron (Fe3+) + 2 H2O  (periplasm)
   Genes: k141_41_45 or k141_50_286

12. Iron (III) transport via ABC system (periplasm to cytoplasm), EC 3.6.3.30
   ATP [cytosol] + Iron (Fe3+) [periplasm] + H2O [cytosol] → ADP [cytosol] + Iron (Fe3+) [cytosol] + H+ [cytosol] + Phosphate [cytosol]
   Genes: k141_193_145 or (k141_138_78 and k141_50_157) or (k141_138_78 and k141_50_234) or (k141_193_145 and k141_25_131)

13. Cuprous Oxidase (Cu+1), EC 1.16.3
   4 Cu+ + 4 H+ + O2 → 4 Copper + 2 H2O  (periplasm)
   Genes: k141_50_286

14. Copper transport in via permease (no H+)
   Copper [periplasm] → Copper [cytosol]
   Genes: k141_111_35

15. Copper (Cu+2) ABC transporter (periplasm), EC 3.6.3.4
   ATP [cytosol] + Copper [cytosol] + H2O [cytosol] → ADP [cytosol] + Copper [periplasm] + H+ [cytosol] + Phosphate [cytosol]
   Genes: k141_43_85 or k141_87_30

16. Cyanide sulfurtransferase (periplasmic), EC 2.8.1.1
   Hydrogen cyanide + Thiosulfate → H+ + Sulfite + Thiocyanate  (periplasm)
   Genes: k141_193_146 or k141_25_58

17. 23dhbsz3  Fe III import
   2-3-dihydroxybenzoylserine trimer-Fe-III [extracellular space] + H+ [periplasm] → 2-3-dihydroxybenzoylserine trimer-Fe-III [periplasm] + H+ [cytosol]
   Genes: (k141_111_1 and k141_111_2 and k141_16_7 and k141_38_88) or (k141_111_1 and k141_111_2 and k141_16_7 and k141_98_150)

18. 23dhbsz3 Fe III transport via ABC system periplasm
   ATP [cytosol] + 2-3-dihydroxybenzoylserine trimer-Fe-III [periplasm] + H2O [cytosol] → ADP [cytosol] + 2-3-dihydroxybenzoylserine trimer-Fe-III [cytosol] + H+ [cytosol] + Phosphate [cytosol]
   Genes: k141_98_141 and k141_98_143 and k141_98_144 and k141_98_145

19. Fe(III)-(2,3-dihydroxybenzoylserine)3 reductase via NADPH
   2 2-3-dihydroxybenzoylserine trimer-Fe-III + NADPH → 2 2-3-dihydroxybenzoylserine trimer + 2 Fe2+ + 3 H+ + NADP+  (cytosol)
   Genes: k141_111_59

20. 23DHBS polymer hydrolase
   2-3-dihydroxybenzoylserine trimer + H2O → 2-3-dihydroxybenzoylserine dimer + 2,3-dihydroxybenzoylserine + H+  (cytosol)
   Genes: k141_98_149

21. 23DHBS polymer hydrolase
   2-3-dihydroxybenzoylserine dimer + H2O → 2 2,3-dihydroxybenzoylserine + H+  (cytosol)
   Genes: k141_98_149

22. Fe3dhbzs3 Fe III reduction and offloading
   FADH2 + 2 2-3-dihydroxybenzoylserine trimer-Fe-III → 2 2-3-dihydroxybenzoylserine trimer + FAD + 2 Fe2+ + 4 H+  (cytosol)
   Genes: k141_98_149

23. Fe3dhbzs3 Fe III reduction and offloading
   2 2-3-dihydroxybenzoylserine trimer-Fe-III + Reduced FMN → 2 2-3-dihydroxybenzoylserine trimer + 2 Fe2+ + FMN C17H19N4O9P + 4 H+  (cytosol)
   Genes: k141_98_149

24. Fe3dhbzs3 Fe III reduction and offloading
   2 2-3-dihydroxybenzoylserine trimer-Fe-III + Reduced riboflavin → 2 2-3-dihydroxybenzoylserine trimer + 2 Fe2+ + 4 H+ + Riboflavin C17H20N4O6  (cytosol)
   Genes: k141_98_149

25. FMNH2-dependent monooxygenase, EC 1.14.14.5
   Reduced FMN + Isethionic acid + O2 → FMN C17H19N4O9P + Glycolaldehyde + H2O + H+ + Sulfite  (cytosol)
   Genes: k141_151_125

26. FMNH2-dependent monooxygenase (methanesulfonate), EC 1.14.14.34, 1.14.14.5
   Reduced FMN + Methanesulfonate + O2 → Formaldehyde + FMN C17H19N4O9P + H2O + H+ + Sulfite  (cytosol)
   Genes: k141_151_125

27. FMNH2-dependent monooxygenase (ethanesulfonate)
   Ethanesulfonate + Reduced FMN + O2 → Acetaldehyde + FMN C17H19N4O9P + H2O + H+ + Sulfite  (cytosol)
   Genes: k141_151_125

28. FMNH2-dependent monooxygenase (butanesulfonate), EC 1.14.14.5
   Butanesulfonate + Reduced FMN + O2 → Butanal + FMN C17H19N4O9P + H2O + H+ + Sulfite  (cytosol)
   Genes: k141_151_125

29. FMNH2-dependent monooxygenase (sulfoacetate)
   Reduced FMN + O2 + Sulfoacetate → FMN C17H19N4O9P + Glyoxylate + H2O + H+ + Sulfite  (cytosol)
   Genes: k141_151_125

30. Ferric-dicitrate reductase via nadph
   2 Fe(III)dicitrate + NADPH → 4 Citrate + 2 Fe2+ + H+ + NADP+  (cytosol)
   Genes: k141_111_59

31. Iron transport from ferric-dicitrate via ABC system (periplasm)
   ATP [cytosol] + Fe(III)dicitrate [periplasm] + H2O [cytosol] → ADP [cytosol] + 2 Citrate [cytosol] + Iron (Fe3+) [cytosol] + H+ [cytosol] + Phosphate [cytosol]
   Genes: k141_50_314 or (k141_201_13 and k141_201_14 and k141_43_18) or (k141_50_314 and k141_50_315 and k141_50_316) or (k141_167_10 and k141_167_11 and k141_167_12 and k141_167_13)

32. Ferric 2,3-dihydroxybenzoylserine transport via ABC system (periplasm)
   ATP [cytosol] + Ferric 2,3-dihydroxybenzoylserine [periplasm] + H2O [cytosol] → ADP [cytosol] + Ferric 2,3-dihydroxybenzoylserine [cytosol] + H+ [cytosol] + Phosphate [cytosol]
   Genes: k141_98_141 and k141_98_143 and k141_98_144 and k141_98_145

33. Release of Fe(III) from ferric 2,3-dihydroxybenzoylserine
   Ferric 2,3-dihydroxybenzoylserine → 2,3-dihydroxybenzoylserine + Iron (Fe3+)  (cytosol)

34. Ferric-dicitrate transport via ABC system (periplasm)
   ATP [cytosol] + Fe(III)hydroxamate [periplasm] + H2O [cytosol] → ADP [cytosol] + Fe(III)hydroxamate [cytosol] + H+ [cytosol] + Phosphate [cytosol]
   Genes: k141_50_314 and k141_50_315 and k141_50_316

35. Fe(III)hydroxamate reductase
   FADH2 + 2 Fe(III)hydroxamate → FAD + 2 Fe2+ + 2 Fe(III)hydoxamate, unloaded + 2 H+  (cytosol)

36. Fe(III)hydroxamate unloaded secretion
   Fe(III)hydoxamate, unloaded [cytosol] + H+ [periplasm] → Fe(III)hydoxamate, unloaded [periplasm] + H+ [cytosol]

37. Fe(III)hydroxamate unloaded secretion (extracellular)
   Fe(III)hydoxamate, unloaded [periplasm] + H+ [periplasm] → Fe(III)hydoxamate, unloaded [extracellular space] + H+ [cytosol]

38. Fe-enterobactin transport via ABC system (periplasm), EC 3.6.3.34
   ATP [cytosol] + Fe-enterobactin [periplasm] + H2O [cytosol] → ADP [cytosol] + Fe-enterobactin [cytosol] + H+ [cytosol] + Phosphate [cytosol]
   Genes: k141_98_141 and k141_98_143 and k141_98_144 and k141_98_145

39. Enterochelin Esterase (Fe containing)
   Fe-enterobactin + 3 H2O → 3 2,3-dihydroxybenzoylserine + Iron (Fe3+) + 2 H+  (cytosol)
   Genes: k141_98_149

40. Enterochelin Esterase (Fe containing)
   Fe-enterobactin + H2O + H+ → 2-3-dihydroxybenzoylserine trimer-Fe-III  (cytosol)
   Genes: k141_98_149

41. Fe-enterobactin reduction (Fe(III)-unloading)
   FADH2 + 2 Fe-enterobactin → 2 Enterochelin + FAD + 2 Fe2+ + 2 H+  (cytosol)
   Genes: k141_98_149

42. Enterochelin Esterase, EC 3.1.1
   Enterochelin + 3 H2O → 3 2,3-dihydroxybenzoylserine + 2 H+  (cytosol)
   Genes: k141_98_149

43. Enterobactin hydrolase
   Enterochelin + H2O → 2-3-dihydroxybenzoylserine trimer  (cytosol)
   Genes: k141_98_149

44. Fe-enterobactin reduction (Fe(III)-unloading)
   2 Fe-enterobactin + Reduced FMN → 2 Enterochelin + 2 Fe2+ + FMN C17H19N4O9P + 2 H+  (cytosol)
   Genes: k141_98_149

45. Fe-enterobactin reduction (Fe(III)-unloading)
   2 Fe-enterobactin + Reduced riboflavin → 2 Enterochelin + 2 Fe2+ + 2 H+ + Riboflavin C17H20N4O6  (cytosol)
   Genes: k141_98_149

46. Fe-enterobactin reduction via nadph
   2 Fe-enterobactin + NADPH → 2 Enterochelin + 2 Fe2+ + H+ + NADP+  (cytosol)
   Genes: k141_111_59

47. Enterochelin transport (secretion periplasm)
   Enterochelin [periplasm] + H+ [periplasm] → Enterochelin [extracellular space] + H+ [cytosol]
   Genes: k141_111_28

48. Ferroxamine transport via ABC system (periplasm)
   ATP [cytosol] + Generic ferrioxamine-Fe-III [periplasm] + H2O [cytosol] → ADP [cytosol] + Generic ferrioxamine-Fe-III [cytosol] + H+ [cytosol] + Phosphate [cytosol]
   Genes: k141_50_314 or (k141_201_13 and k141_201_14 and k141_43_18) or (k141_50_314 and k141_50_315 and k141_50_316)

49. Ferroxamine reductase
   FADH2 + 2 Generic ferrioxamine-Fe-III → FAD + 2 Fe2+ + 2 Ferroxamine minus Fe(3) + 2 H+  (cytosol)
   Genes: k141_50_129 or k141_63_7

50. Ferroxamine (minus Fe3) secretion (to periplasm)
   Ferroxamine minus Fe(3) [cytosol] + H+ [periplasm] → Ferroxamine minus Fe(3) [periplasm] + H+ [cytosol]

51. Ferroxamine (minus Fe3) secretion (to extracellular)
   Ferroxamine minus Fe(3) [periplasm] + H+ [periplasm] → Ferroxamine minus Fe(3) [extracellular space] + H+ [cytosol]

52. Ferroxamine reductase
   2 Generic ferrioxamine-Fe-III + Reduced FMN → 2 Fe2+ + 2 Ferroxamine minus Fe(3) + FMN C17H19N4O9P + 2 H+  (cytosol)
   Genes: k141_50_129 or k141_63_7

53. Ferroxamine reductase
   2 Generic ferrioxamine-Fe-III + Reduced riboflavin → 2 Fe2+ + 2 Ferroxamine minus Fe(3) + 2 H+ + Riboflavin C17H20N4O6  (cytosol)
   Genes: k141_50_129 or k141_63_7

54. Mercury (Hg+2) ABC transporter (periplasm)
   ATP [cytosol] + H2O [cytosol] + Mercury charged 2 [cytosol] → ADP [cytosol] + H+ [cytosol] + Mercury charged 2 [periplasm] + Phosphate [cytosol]
   Genes: k141_43_85

55. Mercury (Hg+2) transport out via proton antiport (periplasm)
   H+ [periplasm] + Mercury charged 2 [cytosol] → H+ [cytosol] + Mercury charged 2 [periplasm]
   Genes: k141_89_81

56. Magnesium (+2) transport in via diffusion
   Magnesium [periplasm] → Magnesium [cytosol]
   Genes: k141_25_81 or k141_63_33

57. Magnesium (Mg+2) ABC transporter (ubtake, periplasm), EC 3.6.3.2
   ATP [cytosol] + H2O [cytosol] + Magnesium [periplasm] → ADP [cytosol] + H+ [cytosol] + Magnesium [cytosol] + Phosphate [cytosol]
   Genes: k141_178_31 or k141_43_12

58. Molybdate transport via ABC system (periplasm), EC 3.6.3.29
   ATP [cytosol] + H2O [cytosol] + Molybdate [periplasm] → ADP [cytosol] + H+ [cytosol] + Molybdate [cytosol] + Phosphate [cytosol]
   Genes: k141_30_42 or (k141_30_41 and k141_30_42) or (k141_138_76 and k141_138_77 and k141_138_78) or (k141_30_41 and k141_30_42 and k141_30_43) or (k141_138_75 and k141_138_76 and k141_138_77 and k141_138_78) or (k141_138_76 and k141_138_77 and k141_138_78 and k141_89_84)

59. Nitrious oxide transport (diffusion)
   Nitrous oxide [periplasm] ⇌ Nitrous oxide [cytosol]
   Genes: none (spontaneous)

60. Sodium proton antiporter (H:NA is 1.5) (periplasm)
   3 H+ [periplasm] + 2 Sodium [cytosol] → 3 H+ [cytosol] + 2 Sodium [periplasm]
   Genes: k141_35_58

61. Sodium proton antiporter (H:NA is 2) (periplasm)
   2 H+ [periplasm] + Sodium [cytosol] → 2 H+ [cytosol] + Sodium [periplasm]
   Genes: k141_50_183

62. Sodium transport out via proton antiport (cytoplasm to periplasm)
   H+ [periplasm] + Sodium [cytosol] → H+ [cytosol] + Sodium [periplasm]
   Genes: k141_213_43 or k141_35_19 or k141_35_51 or k141_43_201 or k141_87_35

63. Ammonia reversible transport (periplasm)
   Ammonium [periplasm] ⇌ Ammonium [cytosol]
   Genes: k141_87_61 (can also be spontaneous)

64. NO transport (diffusion)
   Nitric oxide [periplasm] ⇌ Nitric oxide [cytosol]
   Genes: none (spontaneous)

65. O2 transport via diffusion (periplasm)
   O2 [periplasm] ⇌ O2 [cytosol]
   Genes: none (spontaneous)

66. Phosphate reversible transport via symport (periplasm)
   H+ [periplasm] + Phosphate [periplasm] → H+ [cytosol] + Phosphate [cytosol]
   Genes: k141_131_59 or k141_43_39

67. Phosphate export via facillated diffusion (periplasm)
   Phosphate [cytosol] → Phosphate [periplasm]
   Genes: k141_133_9

68. Phosphate transport via ABC system (uptake, periplasm), EC 3.6.3.27
   ATP [cytosol] + H2O [cytosol] + Phosphate [periplasm] → ADP [cytosol] + H+ [cytosol] + 2 Phosphate [cytosol]
   Genes: (k141_116_56 and k141_116_57 and k141_116_58) or (k141_116_56 and k141_116_57 and k141_116_58 and k141_116_59)

69. Salmochelin S4 Fe III transport via ABC system periplasm
   ATP [cytosol] + H2O [cytosol] + Salmochelin-S4-Fe-III [periplasm] → ADP [cytosol] + H+ [cytosol] + Phosphate [cytosol] + Salmochelin-S4-Fe-III [cytosol]
   Genes: k141_98_141 and k141_98_143 and k141_98_144 and k141_98_145

70. Salmochelin S4 Fe III reduction Fe III unloading
   Reduced FMN + 2 Salmochelin-S4-Fe-III → 2 Fe2+ + FMN C17H19N4O9P + 4 H+ + 2 Salmochelin-S4  (cytosol)

71. Salmochelin S4 transport secretion periplasm
   H+ [periplasm] + Salmochelin-S4 [periplasm] → H+ [cytosol] + Salmochelin-S4 [extracellular space]

72. Selenite transport via diffusion, cytosol
   Selenite [extracellular space] ⇌ Selenite [cytosol]

73. Selenatenate transport via ABC system (periplasm)
   ATP [cytosol] + H2O [cytosol] + Selenate [periplasm] → ADP [cytosol] + H+ [cytosol] + Phosphate [cytosol] + Selenate [cytosol]
   Genes: (k141_138_76 and k141_138_78 and k141_89_84) or (k141_151_124 and k141_151_126 and k141_151_127) or (k141_87_143 and k141_87_144 and k141_87_145) or (k141_138_75 and k141_138_76 and k141_138_77 and k141_138_78) or (k141_138_76 and k141_138_77 and k141_138_78 and k141_89_84)

74. Selenate reductase
   Menaquinol 8 + Selenate → H2O + Menaquinone 8 + Selenite  (cytosol)
   Genes: k141_172_104 or (k141_64_22 and k141_64_23) or (k141_64_22 and k141_64_23 and k141_64_24 and k141_64_25)

75. Selenate transport via proton symport (periplasm)
   2 H+ [periplasm] + Selenate [periplasm] → 2 H+ [cytosol] + Selenate [cytosol]
   Genes: k141_138_75 and k141_138_76 and k141_138_77 and k141_138_78

76. Selenite ABC transporter (periplasm)
   ATP [cytosol] + H2O [cytosol] + Selenite [periplasm] → ADP [cytosol] + H+ [cytosol] + Phosphate [cytosol] + Selenite [cytosol]
   Genes: (k141_138_75 and k141_138_76 and k141_138_77 and k141_138_78) or (k141_138_76 and k141_138_77 and k141_138_78 and k141_89_84)

77. Selenite transport via proton symport (periplasm)
   H+ [periplasm] + Selenite [periplasm] → H+ [cytosol] + Selenite [cytosol]
   Genes: k141_138_75 and k141_138_76 and k141_138_77 and k141_138_78

78. Sulfate transport in via proton symport (periplasm to cytoplasm)
   H+ [periplasm] + Sulfate [periplasm] → H+ [cytosol] + Sulfate [cytosol]
   Genes: k141_138_86 or k141_35_30

79. Sulfate transport via ABC system (periplasm), EC 3.6.3.25
   ATP [cytosol] + H2O [cytosol] + Sulfate [periplasm] → ADP [cytosol] + H+ [cytosol] + Phosphate [cytosol] + Sulfate [cytosol]
   Genes: (k141_138_76 and k141_138_77 and k141_138_78) or (k141_30_41 and k141_30_42 and k141_30_43) or (k141_138_75 and k141_138_76 and k141_138_77 and k141_138_78) or (k141_138_76 and k141_138_77 and k141_138_78 and k141_89_84)

80. Thiosulfate transport via ABC system (periplasm), EC 3.6.3.25
   ATP [cytosol] + H2O [cytosol] + Thiosulfate [periplasm] → ADP [cytosol] + H+ [cytosol] + Phosphate [cytosol] + Thiosulfate [cytosol]
   Genes: (k141_138_76 and k141_138_77 and k141_138_78) or (k141_138_75 and k141_138_76 and k141_138_77 and k141_138_78) or (k141_138_76 and k141_138_77 and k141_138_78 and k141_89_84)

81. Cadmium (Cd+2) ABC transporter (periplasm), EC 3.6.3.3, 3.6.3.46
   ATP [cytosol] + Cadmium [cytosol] + H2O [cytosol] → ADP [cytosol] + Cadmium [periplasm] + H+ [cytosol] + Phosphate [cytosol]
   Genes: k141_43_85

82. Cadmium (+2) transport in via permease (no H+)
   Cadmium [periplasm] → Cadmium [cytosol]
   Genes: k141_111_35

83. Cadmium (Cd+2) transport out via proton antiport (periplasm)
   Cadmium [cytosol] + H+ [periplasm] → Cadmium [periplasm] + H+ [cytosol]
   Genes: k141_30_54 or k141_89_81

84. Chloride transport out via proton antiport (2:1) (periplasm)
   2 Chloride [cytosol] + H+ [periplasm] → 2 Chloride [periplasm] + H+ [cytosol]
   Genes: k141_50_318 or k141_64_20

85. Chloride ion transport in via diffusion (periplasm)
   Chloride [periplasm] → Chloride [cytosol]
   Genes: k141_64_20

86. Cobalt (Co+2) ABC transporter (periplasm)
   ATP [cytosol] + Co2+ [cytosol] + H2O [cytosol] → ADP [cytosol] + Co2+ [periplasm] + H+ [cytosol] + Phosphate [cytosol]
   Genes: k141_43_85 or (k141_172_51 and k141_193_71)

87. Cobalt transport in via permease (no H+)
   Co2+ [periplasm] → Co2+ [cytosol]
   Genes: k141_111_35 or k141_25_81 or k141_63_33

88. Cobalt (Co+2) transport out via proton antiport (periplasm)
   Co2+ [cytosol] + H+ [periplasm] → Co2+ [periplasm] + H+ [cytosol]
   Genes: k141_30_54 or k141_89_81

89. Cobalt II transport via ABC system periplasm I
   ATP [cytosol] + Co2+ [periplasm] + H2O [cytosol] → ADP [cytosol] + Co2+ [cytosol] + H+ [cytosol] + Phosphate [cytosol]
   Genes: k141_172_51 or k141_38_133 or (k141_172_51 and k141_193_71)

90. Potassium ABC transporter (periplasm), EC 3.6.3.10, 3.6.3.12
   ATP [cytosol] + H2O [cytosol] + Potassium [periplasm] → ADP [cytosol] + H+ [cytosol] + Potassium [cytosol] + Phosphate [cytosol]
   Genes: (k141_98_51 and k141_98_52 and k141_98_53) or (k141_98_51 and k141_98_52 and k141_98_53 and k141_98_54)

91. Potassium transport out via proton antiport (periplasm)
   H+ [periplasm] + Potassium [cytosol] → H+ [cytosol] + Potassium [periplasm]
   Genes: k141_155_106 or k141_213_43 or k141_35_19 or k141_35_51 or k141_43_201 or k141_50_214 or k141_87_35

92. Potassium transport in via proton symport (periplasm)
   H+ [periplasm] + Potassium [periplasm] → H+ [cytosol] + Potassium [cytosol]
   Genes: k141_116_82 or k141_16_9 or k141_41_11 or (k141_25_41 and k141_41_11) or (k141_41_11 and k141_63_2) or (k141_25_41 and k141_41_11 and k141_63_2)

93. Manganese (Mn+2) transport out via proton antiport (periplasm)
   H+ [periplasm] + Manganese [cytosol] → H+ [cytosol] + Manganese [periplasm]
   Genes: k141_30_54 or k141_89_81

94. Manganese transport in via permease (no H+)
   Manganese [periplasm] → Manganese [cytosol]
   Genes: k141_111_35

95. Manganese Mn2 transport via ABC system periplasm, EC 3.6.3.35
   ATP [cytosol] + H2O [cytosol] + Manganese [periplasm] → ADP [cytosol] + H+ [cytosol] + Manganese [cytosol] + Phosphate [cytosol]
   Genes: k141_193_250 or (k141_193_251 and k141_35_88) or (k141_35_87 and k141_35_88 and k141_35_89) or (k141_35_87 and k141_35_88 and k141_35_89 and k141_35_90)

96. Nickle (Ni+2) ABC transporter (periplasm), EC 3.6.3.24
   ATP [cytosol] + H2O [cytosol] + Nickel [cytosol] → ADP [cytosol] + H+ [cytosol] + Nickel [periplasm] + Phosphate [cytosol]
   Genes: k141_43_55 or k141_43_56 or k141_43_85

97. Nickel (+2) transport in via permease (no H+)
   Nickel [periplasm] → Nickel [cytosol]
   Genes: k141_25_81 or k141_63_33

98. Nickle (Ni+2) transport out via proton antiport (periplasm)
   H+ [periplasm] + Nickel [cytosol] → H+ [cytosol] + Nickel [periplasm]
   Genes: k141_30_54 or k141_89_81

99. Nickel transport via ABC system (uptake, periplasm), EC 3.6.3.24
   ATP [cytosol] + H2O [cytosol] + Nickel [periplasm] → ADP [cytosol] + H+ [cytosol] + Nickel [cytosol] + Phosphate [cytosol]
   Genes: k141_178_31 or k141_43_59 or (k141_172_51 and k141_193_71) or (k141_43_55 and k141_43_56 and k141_43_57 and k141_43_58 and k141_43_59)

100. Nitrite transport in via proton symport, reversible (periplasm)
   H+ [periplasm] + Nitrite [periplasm] → H+ [cytosol] + Nitrite [cytosol]
   Genes: k141_155_37 or k141_22_28 or k141_35_11 or k141_43_184

101. Nitrate transport in via nitrite antiport (periplasm)
   Nitrite [cytosol] + Nitrate [periplasm] → Nitrite [periplasm] + Nitrate [cytosol]
   Genes: k141_22_28 or k141_35_11

102. Zinc (Zn+2) ABC transporter, efflux (periplasm), EC 3.6.3.5
   ATP [cytosol] + H2O [cytosol] + Zinc [cytosol] → ADP [cytosol] + H+ [cytosol] + Phosphate [cytosol] + Zinc [periplasm]
   Genes: k141_43_85

103. Zinc transport in via permease (no H+)
   Zinc [periplasm] → Zinc [cytosol]
   Genes: k141_111_35

104. Zinc (Zn+2) transport out via proton antiport (periplasm)
   H+ [periplasm] + Zinc [cytosol] → H+ [cytosol] + Zinc [periplasm]
   Genes: k141_30_54 or k141_89_81

105. Zinc (Zn+2) transport via ABC system (periplasm), EC 3.6.3.5
   ATP [cytosol] + H2O [cytosol] + Zinc [periplasm] → ADP [cytosol] + H+ [cytosol] + Phosphate [cytosol] + Zinc [cytosol]
   Genes: k141_193_250 or (k141_193_249 and k141_193_251) or (k141_193_251 and k141_35_88) or (k141_193_249 and k141_193_250 and k141_193_251)

Genes: k141_138_13, k141_151_22, k141_43_26, k141_35_19, k141_111_179, k141_43_85, k141_30_54, k141_89_81, k141_111_35, k141_50_318, k141_64_20, k141_172_51, k141_193_71, k141_25_81, k141_63_33, k141_50_286, k141_87_30, k141_193_146, k141_25_58, k141_38_133, k141_98_141, k141_98_143, k141_98_144, k141_98_145, k141_111_1, k141_111_2, k141_16_7, k141_38_88, k141_98_150, k141_98_149, k141_151_125, k141_43_148, k141_35_87, k141_35_88, k141_35_89, k141_35_90, k141_155_6, k141_111_59, k141_50_314, k141_201_13, k141_201_14, k141_43_18, k141_50_315, k141_50_316, k141_167_10, k141_167_11, k141_167_12, k141_167_13, k141_193_145, k141_138_78, k141_50_157, k141_50_234, k141_25_131, k141_111_28, k141_50_129, k141_63_7, k141_41_45, k141_98_51, k141_98_52, k141_98_53, k141_98_54, k141_116_82, k141_16_9, k141_41_11, k141_25_41, k141_63_2, k141_155_106, k141_213_43, k141_35_51, k141_43_201, k141_50_214, k141_87_35, k141_178_31, k141_43_12, k141_193_250, k141_193_251, k141_30_42, k141_30_41, k141_138_76, k141_138_77, k141_30_43, k141_138_75, k141_89_84, k141_35_58, k141_50_183, k141_87_61, k141_43_55, k141_43_56, k141_43_59, k141_43_57, k141_43_58, k141_155_37, k141_22_28, k141_35_11, k141_43_184, k141_131_59, k141_43_39, k141_133_9, k141_116_56, k141_116_57, k141_116_58, k141_116_59, k141_172_104, k141_64_22, k141_64_23, k141_64_24, k141_64_25, k141_151_124, k141_151_126, k141_151_127, k141_87_143, k141_87_144, k141_87_145, k141_138_86, k141_35_30, k141_193_249

Subsystem: Inorganic Ion Transport and Metabolism